Model Exported from COBRA Toolbox (emilpaulitz/PCM): Calvin-Benson cycle
Organism: an organism or community that the file does not name
17 reactions and 32 genes.

1. (S)-Malate:NADP+ oxidoreductase(oxaloacetate-decarboxylating), EC 1.1.1.40
   NADP+ + Malate -> NADPH + CO2, carbon dioxide + Pyruvate  (chloroplast)
   Genes: lcl_OU466861.1_prot_CAH2068036.1_3146

2. L-alanine:2-oxoglutarate aminotransferase, EC 2.6.1.2
   alpha-Ketoglutarate, 2-Oxoglutarate + L-Alanine <-> Pyruvate + Glutamate  (chloroplast)
   Genes: lcl_OU466857.2_prot_CAH2033708.1_320 or lcl_OU466857.2_prot_CAH2037195.1_2560 or lcl_OU466861.1_prot_CAH2066594.1_2286 or lcl_OU466861.1_prot_CAH2066915.1_2445

3. RuBisCO, EC 4.1.1.39
   H2O, water + CO2, carbon dioxide + Ribulose 1,5-bisphosphate -> 2 H+, proton + 2 3-Phosphoglycerate + rubisco carboxylation/oxygenation constraint  (chloroplast)
   Genes: ((lcl_OU466859.2_prot_CAH2052076.1_702 or rbcL_GeneID:32282155_ribulose) and lcl_OU466861.1_prot_CAH2065796.1_1886) or ((lcl_OU466859.2_prot_CAH2052076.1_702 or rbcL_GeneID:32282155_ribulose) and lcl_OU466861.1_prot_CAH2065796.1_1886) or ((lcl_OU466859.2_prot_CAH2052076.1_702 or rbcL_GeneID:32282155_ribulose) and lcl_OU466861.1_prot_CAH2065796.1_1886) or ((lcl_OU466859.2_prot_CAH2052076.1_702 or rbcL_GeneID:32282155_ribulose) and lcl_OU466861.1_prot_CAH2065796.1_1886)
   KEGG R00024

4. (S)-malate:NADP+ oxidoreductase, EC 1.1.1.82
   NADP+ + Malate <-> NADPH + Oxaloacetate + H+, proton  (chloroplast)
   Genes: TAV2_LOCUS18507 or lcl_OU466862.2_prot_CAH2069543.1_386

5. D-glyceraldehyde-3-phosphate:NAD+ oxidoreductase (phosphorylating), EC 1.2.1.12, 1.2.1.59
   NAD+ + Orthophosphate + Glyceraldehyde 3-phosphate <-> NADH + H+, proton + 3-Phospho-D-glyceroyl phosphate  (chloroplast)
   Genes: TAV2_LOCUS17595 or lcl_OU466857.2_prot_CAH2037384.1_2654 or lcl_OU466861.1_prot_CAH2067905.1_3019

6. D-glyceraldehyde-3-phosphate:NADP+ oxidoreductase (phosphorylating), EC 1.2.1.13, 1.2.1.59
   NADPH + H+, proton + 3-Phospho-D-glyceroyl phosphate -> NADP+ + Orthophosphate + Glyceraldehyde 3-phosphate  (chloroplast)
   Genes: ((lcl_OU466857.2_prot_CAH2035493.1_1404 or lcl_OU466857.2_prot_CAH2038032.1_2976 or lcl_OU466858.1_prot_CAH2045351.1_1298) and (lcl_OU466857.2_prot_CAH2035493.1_1404 or lcl_OU466858.1_prot_CAH2045351.1_1298)) or ((lcl_OU466857.2_prot_CAH2035493.1_1404 or lcl_OU466858.1_prot_CAH2045351.1_1298) and (lcl_OU466857.2_prot_CAH2038032.1_2976 or lcl_OU466858.1_prot_CAH2045351.1_1298))

7. D-glyceraldehyde-3-phosphate aldose-ketose-isomerase, EC 5.3.1.1
   Glyceraldehyde 3-phosphate <-> Dihydroxyacetone phosphate  (chloroplast)
   Genes: TAV2_LOCUS14668 or lcl_OU466860.2_prot_CAH2061636.1_2770

8. D-fructose-1,6-bisphosphate D-glyceraldehyde-3-phosphate-lyase (glycerone-phosphate-forming), EC 4.1.2.13
   Fructose 1,6-bisphosphate <-> 4 H+, proton + Dihydroxyacetone phosphate + Glyceraldehyde 3-phosphate  (chloroplast)
   Genes: TAV2_LOCUS13942 or lcl_OU466860.2_prot_CAH2061619.1_2753

9. D-Fructose 6-phosphate:D-glyceraldehyde-3-phosphate glycolaldehyde transferase, EC 2.2.1.1
   D-Fructose 6-phosphate + Glyceraldehyde 3-phosphate <-> 2 H+, proton + Xylulose 5-phosphate + Erythrose 4-phosphate  (chloroplast)
   Genes: TAV2_LOCUS16016 or TAV2_LOCUS20264 or lcl_OU466861.1_prot_CAH2063336.1_205

10. D-xylulose-5-phosphate:thiamin diphosphate glycolaldehydetransferase;, EC 2.2.1.1
   ThPP, Thiamine pyrophosphate + 2 H+, proton + Xylulose 5-phosphate <-> Glyceraldehyde 3-phosphate + alpha,beta-Dihydroxyethyl-TPP  (chloroplast)
   Genes: TAV2_LOCUS16016 or TAV2_LOCUS20264 or lcl_OU466861.1_prot_CAH2063336.1_205

11. D-sedoheptulose-7-phosphate:thiamin diphosphate glycolaldehydetransferase, EC 2.2.1.1
   ThPP, Thiamine pyrophosphate + 2 H+, proton + Sedoheptulose 7-phosphate <-> D-Ribose 5-phosphate + alpha,beta-Dihydroxyethyl-TPP  (chloroplast)
   Genes: TAV2_LOCUS16016 or TAV2_LOCUS20264 or lcl_OU466861.1_prot_CAH2063336.1_205

12. D-ribose-5-phosphate aldose-ketose-isomerase, EC 5.3.1.6
   D-Ribose 5-phosphate <-> Ribulose 5-phosphate  (chloroplast)
   Genes: lcl_OU466858.1_prot_CAH2046481.1_2008

13. Ru5P kinase, EC 2.7.1.19
   Adenosine 5-triphosphate + Ribulose 5-phosphate -> Adenosine 5-diphosphate + H+, proton + Ribulose 1,5-bisphosphate  (chloroplast)
   Genes: TAV2_LOCUS2085 or lcl_OU466857.2_prot_CAH2034843.1_1075
   KEGG R01523

14. ATP:3-phospho-D-glycerate 1-phosphotransferase, EC 2.7.2.3
   Adenosine 5-triphosphate + 3-Phosphoglycerate <-> Adenosine 5-diphosphate + 3-Phospho-D-glyceroyl phosphate  (chloroplast)
   Genes: lcl_OU466857.2_prot_CAH2033544.1_158 or lcl_OU466859.2_prot_CAH2053875.1_2121 or lcl_OU466861.1_prot_CAH2067906.1_3020

15. sedoheptulose 1,7-bisphosphate D-glyceraldehyde-3-phosphate-lyase, EC 4.1.2.13
   Sedoheptulose 1,7-bisphosphate <-> Dihydroxyacetone phosphate + Erythrose 4-phosphate  (chloroplast)
   Genes: TAV2_LOCUS13942 or lcl_OU466860.2_prot_CAH2061619.1_2753

16. D-Fructose-1,6-bisphosphate 1-phosphohydrolase, EC 3.1.3.11
   H2O, water + Fructose 1,6-bisphosphate -> Orthophosphate + 2 H+, proton + D-Fructose 6-phosphate  (chloroplast)
   Genes: TAV2_LOCUS15933 or lcl_OU466861.1_prot_CAH2064180.1_739

17. Sedoheptulose 1,7-bisphosphate 1-phosphohydrolase, EC 3.1.3.11, 3.1.3.37
   H2O, water + Sedoheptulose 1,7-bisphosphate -> Orthophosphate + Sedoheptulose 7-phosphate  (chloroplast)
   Genes: TAV2_LOCUS15933 or lcl_OU466861.1_prot_CAH2064024.1_583

Genes: lcl_OU466861.1_prot_CAH2068036.1_3146, lcl_OU466857.2_prot_CAH2033708.1_320, lcl_OU466857.2_prot_CAH2037195.1_2560, lcl_OU466861.1_prot_CAH2066594.1_2286, lcl_OU466861.1_prot_CAH2066915.1_2445, TAV2_LOCUS18507, lcl_OU466862.2_prot_CAH2069543.1_386, TAV2_LOCUS15933, lcl_OU466861.1_prot_CAH2064180.1_739, TAV2_LOCUS14668, lcl_OU466860.2_prot_CAH2061636.1_2770, lcl_OU466858.1_prot_CAH2046481.1_2008, TAV2_LOCUS17595, lcl_OU466857.2_prot_CAH2037384.1_2654, lcl_OU466861.1_prot_CAH2067905.1_3019, lcl_OU466857.2_prot_CAH2035493.1_1404, lcl_OU466857.2_prot_CAH2038032.1_2976, lcl_OU466858.1_prot_CAH2045351.1_1298, TAV2_LOCUS16016, TAV2_LOCUS20264, lcl_OU466861.1_prot_CAH2063336.1_205, TAV2_LOCUS13942, lcl_OU466860.2_prot_CAH2061619.1_2753, lcl_OU466857.2_prot_CAH2033544.1_158, lcl_OU466859.2_prot_CAH2053875.1_2121, lcl_OU466861.1_prot_CAH2067906.1_3020, lcl_OU466861.1_prot_CAH2064024.1_583, lcl_OU466859.2_prot_CAH2052076.1_702, rbcL_GeneID:32282155_ribulose, lcl_OU466861.1_prot_CAH2065796.1_1886, TAV2_LOCUS2085, lcl_OU466857.2_prot_CAH2034843.1_1075